One subsystem of SRR9220809.asm1 (Gibbons-Lab/2021_microbiome_course_data), a genome-scale metabolic model of an organism or community that the file does not name: 14 reactions and 11 genes.
The model file names no subsystems; reactions are grouped by the subsystem or pathway that their identifiers have in BiGG, VMH, KEGG or MetaCyc, so a group may be only a fragment of its pathway.

1. Allantoate amidinohydrolase  reversible, EC 3.5.3.4
   Allantoate + H2O ⇌ (-)-Ureidoglycolate + Urea  (cytosol)
   Rhea 11016, 11017; KEGG R02422; MetaNetX MNXR95767

2. Phosphoribosylpyrophosphate synthetase, EC 2.7.6.1
   ATP + Alpha-D-Ribose 5-phosphate ⇌ AMP + H+ + 5-Phospho-alpha-D-ribose 1-diphosphate  (cytosol)
   Genes: k141_18_11 or k141_20_1
   MetaNetX MNXR103215

3. ATP phosphoribosyltransferase, EC 2.4.2.17
   ATP + 5-Phospho-alpha-D-ribose 1-diphosphate → Diphosphate + 1-(5-Phosphoribosyl)-ATP  (cytosol)
   Genes: k141_35_86
   Rhea 18473, 18474; KEGG R01071; MetaNetX MNXR96132

4. Phosphoribosyl-ATP pyrophosphatase, EC 3.6.1.31
   H2O + 1-(5-Phosphoribosyl)-ATP → H+ + Diphosphate + 1-(5-Phosphoribosyl)-AMP  (cytosol)
   Genes: k141_22_114 or k141_35_79 or k141_35_85
   Rhea 22828, 22829; KEGG R04035; MetaNetX MNXR103155

5. Phosphoribosyl-AMP cyclohydrolase, EC 3.5.4.19
   H2O + 1-(5-Phosphoribosyl)-AMP → 1-(5-Phosphoribosyl)-5-[(5-phosphoribosylamino)methylideneamino]imidazole-4-carboxamide  (cytosol)
   Genes: k141_22_114 or k141_35_79
   Rhea 20049, 20050; KEGG R04037; MetaNetX MNXR103154

6. 1-(5-phosphoribosyl)-5-[(5-phosphoribosylamino)methylideneamino)imidazole-4-carboxamide isomerase, EC 5.3.1.16
   1-(5-Phosphoribosyl)-5-[(5-phosphoribosylamino)methylideneamino]imidazole-4-carboxamide ⇌ 5-[(5-phospho-1-deoxyribulos-1-ylamino)methylideneamino]-1-(5-phosphoribosyl)imidazole-4-carboxamide  (cytosol)
   Genes: k141_22_119 or k141_35_78
   Rhea 15469, 15470; KEGG R04640; MetaNetX MNXR103169

7. Imidazole-glycerol-3-phosphate synthase, EC 2.4.2.-, 4.1.3.-
   L-Glutamine + 5-[(5-phospho-1-deoxyribulos-1-ylamino)methylideneamino]-1-(5-phosphoribosyl)imidazole-4-carboxamide → 5-Amino-1-(5-Phospho-D-ribosyl)imidazole-4-carboxamide + D-erythro-1-(Imidazol-4-yl)glycerol 3-phosphate + L-Glutamate + H+  (cytosol)
   Genes: k141_35_78 or (k141_22_118 and k141_35_78)
   Rhea 24793, 24794; KEGG R04558; MetaNetX MNXR100811

8. Imidazoleglycerol-phosphate dehydratase, EC 4.2.1.19
   D-erythro-1-(Imidazol-4-yl)glycerol 3-phosphate → H2O + 3-(Imidazol-4-yl)-2-oxopropyl phosphate  (cytosol)
   Genes: k141_22_116
   Rhea 11040, 11041; KEGG R03457; MetaNetX MNXR100813

9. Histidinol-phosphate transaminase, EC 2.6.1.9
   L-Glutamate + 3-(Imidazol-4-yl)-2-oxopropyl phosphate → 2-Oxoglutarate + L-Histidinol phosphate  (cytosol)
   Genes: k141_22_115
   Rhea 23744, 23745; KEGG R03243; MetaNetX MNXR95852

10. Histidinol-phosphatase, EC 3.1.3.15
   H2O + L-Histidinol phosphate → L-Histidinol + Phosphate  (cytosol)
   Genes: k141_22_116
   Rhea 14465, 14466; KEGG R03013; MetaNetX MNXR100642

11. Histidinol dehydrogenase, cytosol, EC 1.1.1.23
   H2O + L-Histidinol + 2 Nicotinamide adenine dinucleotide → 3 H+ + L-Histidine + 2 Nicotinamide adenine dinucleotide - reduced  (cytosol)
   Genes: k141_22_114
   Rhea 20641, 20642; KEGG R01158; MetaNetX MNXR100587

12. Histidinol dehydrogenase, EC 1.1.1.23
   H2O + L-Histidinol + 2 Nicotinamide adenine dinucleotide → 3 H+ + L-Histidine + 2 Nicotinamide adenine dinucleotide - reduced  (cytosol)
   Genes: k141_22_114
   Rhea 20641, 20642; KEGG R01158; MetaNetX MNXR100587

13. Histidinol dehydrogenase step (Histidinal forming)
   L-Histidinol + Nicotinamide adenine dinucleotide ⇌ H+ + L-histidinal + Nicotinamide adenine dinucleotide - reduced  (cytosol)
   Genes: k141_22_114

14. Histidinol dehydrogenase (histidine forming)
   H2O + L-histidinal + Nicotinamide adenine dinucleotide → 2 H+ + L-Histidine + Nicotinamide adenine dinucleotide - reduced  (cytosol)
   Genes: k141_22_114

Subsystem: Histidine metabolism